One subsystem of Lactococcus_lactis_subsp._cremoris_MG1363_GCF_000009425.1 (wupeng1998/PEAR), a genome-scale metabolic model of Lactococcus cremoris subsp. cremoris MG1363: 4 reactions and 6 genes.
The model file names no subsystems; reactions are grouped by the subsystem or pathway that their identifiers have in BiGG, VMH, KEGG or MetaCyc, so a group may be only a fragment of its pathway.

1. X
   Alpha D-glucose [extracellular space] + Phosphoenolpyruvate [cytosol] → Alpha-D-glucose 6 phosphate [cytosol] + Pyruvate [cytosol]
   Genes: WP_011835284.1

2. D-sorbitol transport via PEP:Pyr PTS
   Phosphoenolpyruvate [cytosol] + D-Sorbitol [extracellular space] → Pyruvate [cytosol] + D-Sorbitol 6-phosphate [cytosol]
   Genes: WP_011834224.1 or WP_011834225.1

3. X
   Cellobiose [extracellular space] + 2 H+ [cytosol] + Phosphoenolpyruvate [cytosol] → Cellobiose 6 phosphate C12H21O14P [cytosol] + Pyruvate [cytosol]
   Genes: WP_011675488.1 or WP_011675489.1

4. X
   Phosphoenolpyruvate [cytosol] + Tagatose [extracellular space] → Pyruvate [cytosol] + D-Tagatose 6-phosphate [cytosol]
   Genes: WP_011835402.1

Subsystem: PEP-dependent transporter